# Nitrogen cycle - Bacteroides fragilis YCH46
KEGG pathway bfr01310
Organism: Bacteroides fragilis YCH46 (Prokaryotes > Bacteria > Bacteroidota > Bacteroides)
Projected from a reference pathway through KEGG orthologs, so not all of it need apply to this organism.
Class: Pathway map

Reactions:
  Nitrite => Ammonia. Ammonia + 2 H2O + 6 Ferricytochrome c <=> Nitrite + 6 Ferrocytochrome c + 6 H+ (R05712, EC 1.7.2.2). Catalysed by nitrite reductase (cytochrome c-552): BF0420; cytochrome c nitrite reductase small subunit: BF0419.
